AGORA2 Salmonella enterica subsp enterica serovar Newport str CVM 22425: CoA synthesis
Organism: Salmonella enterica subsp enterica serovar Newport str CVM 22425
13 reactions and 12 genes.

1. ATP:Pantothenate 4-Phosphotransferase, EC 2.7.1.33
   ATP + pantetheine <-> ADP + H+ + Pantetheine 4-phosphate  (cytosol)
   Genes: 796730.3.4877_7.peg
   MetaNetX MNXR5843

2. Phosphopantetheine Adenylyltransferase (Ec 2.7.7.3)
   ATP + H+ + Pantetheine 4-phosphate -> Dephospho-CoA + Diphosphate  (cytosol)
   Genes: 796730.3.3486_15.peg
   MetaNetX MNXR4514

3. Dephospho Coenzyme A Kinase, EC 2.7.1.24
   ATP + Dephospho-CoA -> ADP + CoA + H+  (cytosol)
   Genes: 796730.3.1802_12.peg
   Rhea 18248; KEGG R00130; MetaNetX MNXR97762

4. 2 dehydropantoate formaldehyde lyase 3 methyl 2 oxobutanoate forming
   2-Dehydropantoate <-> 3-methyl-2-oxobutanoate + formaldehyde  (cytosol)
   Genes: SEEN425_RS21485
   MetaNetX MNXR7147

5. 3-methyl-2-oxobutanoate hydroxymethyltransferase, EC 2.1.2.11
   3-methyl-2-oxobutanoate + H2O + 5,10-Methylenetetrahydrofolate -> 2-Dehydropantoate + 5,6,7,8-Tetrahydrofolate  (cytosol)
   Genes: 796730.3.1849.peg
   MetaNetX MNXR3626

6. 2-dehydropantoate 2-reductase, EC 1.1.1.169
   2-Dehydropantoate + H+ + NADPH -> NADP+ + (R)-Pantoate  (cytosol)
   Genes: 796730.3.2244.peg or 796730.3.508.peg

7. pantothenate synthase, EC 6.3.2.1
   beta-alanine + ATP + (R)-Pantoate -> AMP + H+ + (R)-Pantothenate + Diphosphate  (cytosol)
   Genes: 796730.3.1848.peg
   MetaNetX MNXR4088

8. Pantothenate Kinase, EC 2.7.1.33
   ATP + (R)-Pantothenate -> D-4-Phosphopantothenate + ADP + H+  (cytosol)
   Genes: 796730.3.4877_7.peg
   Rhea 16376; KEGG R03018; MetaNetX MNXR103050

9. Phosphopantothenate-Cysteine Ligase, EC 6.3.2.-, 6.3.2.5
   D-4-Phosphopantothenate + ATP + L-cysteine -> N-((R)-4-Phosphopantothenoyl)-L-cysteine + AMP + H+ + Diphosphate  (cytosol)
   Genes: SEEN425_RS19020
   Rhea 25159; KEGG R04230; MetaNetX MNXR103120

10. Phosphopantothenoylcysteine Decarboxylase, EC 4.1.1.36
   N-((R)-4-Phosphopantothenoyl)-L-cysteine + H+ -> CO2 + Pantetheine 4-phosphate  (cytosol)
   Genes: 796730.3.3491.peg
   Rhea 16796; KEGG R03269; MetaNetX MNXR103098

11. (R)-4-Phosphopantothenate:L-Cysteine Ligase Ec:6.3.2.5
   D-4-Phosphopantothenate + CTP + L-cysteine -> N-((R)-4-Phosphopantothenoyl)-L-cysteine + CMP + H+ + Diphosphate  (cytosol)
   Genes: 796730.3.3491.peg
   MetaNetX MNXR4400

12. acyl-carrier protein synthase, EC 2.7.8.7
   apoprotein + CoA -> acyl carrier protein + H+ + adenosine 3,5-bismonophosphate(4-)  (cytosol)
   Genes: SEEN425_RS13140
   MetaNetX MNXR81542

13. [acyl-carrier-protein] phosphodiesterase, EC 3.1.4.14
   acyl carrier protein + H2O -> apoprotein + H+ + Pantetheine 4-phosphate  (cytosol)
   Genes: SEEN425_RS00995
   MetaNetX MNXR81549

Genes: SEEN425_RS21485, SEEN425_RS13140, SEEN425_RS00995, 796730.3.1802_12.peg, 796730.3.2244.peg, 796730.3.508.peg, 796730.3.1849.peg, 796730.3.1848.peg, 796730.3.4877_7.peg, 796730.3.3491.peg, SEEN425_RS19020, 796730.3.3486_15.peg